Lactobacillus casei BL23 (Tjmoutinho/Lactobacillus): Pentose and glucuronate interconversions
Organism: Lacticaseibacillus casei BL23
11 reactions and 16 genes.
The model file names no subsystems; reactions are grouped by the subsystem or pathway that their identifiers have in BiGG, VMH, KEGG or MetaCyc, so a group may be only a fragment of its pathway.

- L-ribulose-5-phosphate <-> D-Xylulose5-phosphate in the cytosol. L-ribulose-5-phosphate 4-epimerase (EC 5.1.3.4), encoded by 543734_._4_._peg_._2779.
- ATP + D-Lyxulose <-> ADP + H+ + D-Xylulose5-phosphate in the cytosol. ATP:D-xylulose 5-phosphotransferase (EC 2.7.1.17), encoded by 543734_._4_._peg_._2808 or 543734_._4_._peg_._379.
- ATP + D-Ribulose <-> ADP + H+ + D-Ribulose5-phosphate in the cytosol. ATP:D-ribulose 5-phosphotransferase (EC 2.7.1.16, 2.7.1.47), encoded by 543734_._4_._peg_._301.
- Xylose <-> D-Lyxulose in the cytosol. D-xylose aldose-ketose-isomerase (EC 5.3.1.5), encoded by 543734_._4_._peg_._1209 or 543734_._4_._peg_._1261.
- UTP + Glucose-1-phosphate <-> PPi + UDP-glucose in the cytosol. UTP:alpha-D-glucose-1-phosphate uridylyltransferase (EC 2.7.7.9), encoded by 543734_._4_._peg_._1176.
- H2O + Digalacturonate <-> 2 D-Galacturonate in the cytosol. rxn05122 (EC 3.2.1.67), encoded by 543734_._4_._peg_._1063.
- NAD + 2-keto-3-deoxygluconate <-> NADH + H+ + 2,5-Diketo-3-deoxy-D-gluconate in the cytosol. 2-Dehydro-3-deoxy-D-gluconate:NAD+ 5-oxidoreductase (EC 1.1.1.125, 1.1.1.127), encoded by 543734_._4_._peg_._2734 or 543734_._4_._peg_._2734.
- L-ribulose-5-phosphate <-> L-Xylulose 5-phosphate in the cytosol. L-ribulose-5-phosphate 3-epimerase (EC 5.-.-.-, 5.1.3.1, 5.1.3.22), encoded by 543734_._4_._peg_._1912 or 543734_._4_._peg_._697.
- NADP + L-Lyxitol <-> NADPH + H+ + L-Arabinose in the cytosol. L-Arabitol:NADP+ 1-oxidoreductase (EC 1.1.1.21), encoded by 543734_._4_._peg_._205.
- L-Arabinose <-> L-Ribulose in the cytosol. L-Arabinose aldose-ketose-isomerase (EC 5.3.1.4), encoded by 543734_._4_._peg_._272 or 543734_._4_._peg_._594.
- L-Xylulose 1-phosphate <-> Glycerone-phosphate + Glycolaldehyde in the cytosol. L-xylulose 1-phosphate glycolaldehyde-lyase (glycerone-phosphate-forming) (EC 4.1.2.19), encoded by 543734_._4_._peg_._159 or 543734_._4_._peg_._2799.